Methane metabolism in Flavobacterium johnsoniae (strain ATCC 17061 / DSM 2064 / UW101)
Subsystem of Path2Models BMID000000140637, a genome-scale metabolic model of Flavobacterium johnsoniae (strain ATCC 17061 / DSM 2064 / UW101). It holds 21 reactions and 41 genes.
The model assigns no subsystems; reactions are grouped by the KEGG pathway of their KEGG reaction, so a group may be only a fragment of its pathway. Arrows are two-way because the pipeline did not curate directions.

1. D-fructose-1,6-bisphosphate D-glyceraldehyde-3-phosphate-lyase (glycerone-phosphate-forming) (MNXR2184_i), EC 4.1.2.13
   D-fructofuranose 1,6-bisphosphate(4-) <=> D-glyceraldehyde 3-phosphate + glycerone phosphate  (intracellular)
   Genes: FJOH_RS04975 or fbaA or MetaCyc_GIXN_974_MONOMER or MetaCyc_GIXN_1493_MONOMER

2. ATP:D-fructose-6-phosphate 1-phosphotransferase (MNXR39694_i), EC 2.7.1.11
   H(+) + D-fructofuranose 1,6-bisphosphate(4-) + ADP <=> ATP + beta-D-fructofuranose 6-phosphate(2-)  (intracellular)
   Genes: pfkA or fbp or MetaCyc_GIXN_4664_MONOMER

3. D-Fructose-1,6-bisphosphate 1-phosphohydrolase (MNXR39683_i), EC 3.1.3.11
   H2O + D-fructofuranose 1,6-bisphosphate(4-) <=> beta-D-fructofuranose 6-phosphate(2-) + phosphate  (intracellular)
   Genes: fbp or pfkA or MetaCyc_GIXN_552_MONOMER

4. (S)-malate:NAD+ oxidoreductase (MNXR3464_i), EC 1.1.1.299, 1.1.1.37, 1.1.1.38
   H(+) + NADH(2-) + oxaloacetate <=> NAD(+) + (S)-malate  (intracellular)
   Genes: mdh or MetaCyc_GIXN_2274_MONOMER

5. 3-Phospho-D-glycerate:NAD+ 2-oxidoreductase (MNXR4184_i), EC 1.1.1.95
   H(+) + NADH(2-) + 3-phospho-hydroxypyruvate <=> 3-phospho-D-glycerate + NAD(+)  (intracellular)
   Genes: FJOH_RS04380 or FJOH_RS12780 or MetaCyc_GIXN_2518_MONOMER

6. 2-Phospho-D-glycerate 2,3-phosphomutase (MNXR4195_i), EC 5.4.2.1, 5.4.2.4
   3-phospho-D-glycerate <=> 2-phospho-D-glycerate  (intracellular)
   Genes: gpmI or MetaCyc_GIXN_99_MONOMER or MetaCyc_GIXN_1799_MONOMER

7. 2-phospho-D-glycerate hydro-lyase (phosphoenolpyruvate-forming) (MNXR1898_i), EC 4.2.1.11
   H2O + phosphoenolpyruvate <=> 2-phospho-D-glycerate  (intracellular)
   Genes: eno or MetaCyc_GIXN_381_MONOMER

8. methanol:NAD+ oxidoreductase (MNXR640_i), EC 1.1.1.244
   H(+) + NADH(2-) + formaldehyde <=> methanol + NAD(+)  (intracellular)
   Genes: FJOH_RS16300 or katG

9. Methanol:oxygen oxidereductase (MNXR10335_i), EC 1.1.3.13
   hydrogen peroxide + formaldehyde <=> methanol + dioxygen  (intracellular)
   Genes: FJOH_RS16300 or katG

10. methanol:ferricytochrome-c oxidoreductase (MNXR14745_i), EC 1.1.2.7
   2 H(+) + 2 ferrocytochrome c + formaldehyde <=> methanol + 2 ferricytochrome c  (intracellular)
   Genes: FJOH_RS16300 or katG

11. 3-Phosphoserine:2-oxoglutarate aminotransferase (MNXR32268_i), EC 2.6.1.52
   2-oxoglutarate + O-phospho-L-serine <=> 3-phospho-hydroxypyruvate + L-glutamate  (intracellular)
   Genes: serC or MetaCyc_GIXN_2519_MONOMER

12. O-phospho-L-serine phosphohydrolase (MNXR4486_i), EC 3.1.3.2, 3.1.3.26, 3.1.3.3, 3.1.3.8
   H2O + O-phospho-L-serine <=> L-serine + phosphate  (intracellular)
   Genes: serB or MetaCyc_GIXN_1745_MONOMER

13. 5,10-Methylenetetrahydrofolate:glycine hydroxymethyltransferase (MNXR2619_i), EC 2.1.2.1
   (6R)-5,10-methylenetetrahydrofolate + H2O + glycine <=> L-serine + (6S)-5,6,7,8-tetrahydrofolate  (intracellular)
   Genes: glyA or gcvT or gcvT or MetaCyc_GIXN_3476_MONOMER

14. 5,10-methylenetetrahydromethanopterin:glycine hydroxymethyltransferase (MNXR18595_i), EC 2.1.2.-, 2.1.2.1
   H2O + glycine + 5,10-methylenetetrahydromethanopterin(3-) <=> L-serine + 5,6,7,8-tetrahydromethanopterin(3-)  (intracellular)
   Genes: glyA

15. L-Serine:glyoxylate aminotransferase (MNXR5465_i), EC 2.6.1.45
   L-serine + glyoxylate <=> glycine + 3-hydroxypyruvate  (intracellular)
   Genes: glyA

16. acetyl-CoA:phosphate acetyltransferase (MNXR4502_i), EC 2.3.1.8
   CoA + acetyl phosphate(2-) <=> acetyl-CoA(4-) + phosphate  (intracellular)
   Genes: pta or MetaCyc_GIXN_769_MONOMER or MetaCyc_GIXN_3595_MONOMER

17. Acetate:CoA ligase (AMP-forming) (MNXR453_i), EC 6.2.1.1
   diphosphate(3-) + AMP + acetyl-CoA(4-) <=> CoA + acetate + ATP  (intracellular)
   Genes: acs or MetaCyc_GIXN_2925_MONOMER

18. ATP:acetate phosphotransferase (MNXR390_i), EC 2.7.2.1, 2.7.2.15
   acetyl phosphate(2-) + ADP <=> acetate + ATP  (intracellular)
   Genes: FJOH_RS18245 or MetaCyc_GIXN_3594_MONOMER

19. pyruvate:ferredoxin 2-oxidoreductase (CoA-acetylating) (MNXR56605_i), EC 1.2.7.-, 1.2.7.1
   H(+) + CO(2) + reduced ferredoxin + acetyl-CoA(4-) <=> CoA + oxidized ferredoxin + pyruvate  (intracellular)
   Genes: FJOH_RS07660 or FJOH_RS08050 or pdhA or lpdA or lpdA

20. ATP:pyruvate,water phosphotransferase (MNXR4414_i), EC 2.7.9.2
   H2O + pyruvate + ATP <=> 2 H(+) + AMP + phosphoenolpyruvate + phosphate  (intracellular)
   Genes: pyk

21. phosphate:oxaloacetate carboxy-lyase (adding phosphate;phosphoenolpyruvate-forming) (MNXR4381_i), EC 4.1.1.31
   H(+) + oxaloacetate + phosphate <=> CO(2) + H2O + phosphoenolpyruvate  (intracellular)
   Genes: FJOH_RS14560 or pckA